Biotin metabolism in Colwellia psychrerythraea 34H
Subsystem of KBase model GCF_000012325.1, a genome-scale metabolic model of Colwellia psychrerythraea 34H. It holds 3 reactions and 3 genes.
The model file names no subsystems; reactions are grouped by the subsystem or pathway that their identifiers have in BiGG, VMH, KEGG or MetaCyc, so a group may be only a fragment of its pathway.

1. 6-Carboxyhexanoyl-CoA:L-alanine C-carboxyhexanoyltransferase (decarboxylating) (rxn02297_c0), EC 2.3.1.47
   L-Alanine + H+ + Pimeloyl-CoA -> CoA + CO2 + 8-Amino-7-oxononanoate  (cytosol)
   Genes: CPS_RS11565

2. S-Adenosyl-L-methionine:8-amino-7-oxononanoate aminotransferase (rxn02312_c0), EC 2.6.1.62
   S-Adenosyl-L-methionine + 8-Amino-7-oxononanoate <-> 7-8-Diaminononanoate + S-Adenosyl-4-methylthio-2-oxobutanoate  (cytosol)
   Genes: CPS_RS11555

3. 7,8-Diaminononanoate:carbon-dioxide cyclo-ligase (rxn02277_c0), EC 6.3.3.3
   ATP + CO2 + 7-8-Diaminononanoate -> ADP + Phosphate + 3 H+ + Dethiobiotin  (cytosol)
   Genes: CPS_RS11575